KBase model GCF_001078275.1: Glutathione metabolism
Organism: Bordetella hinzii
6 reactions and 14 genes.
The model file names no subsystems; reactions are grouped by the subsystem or pathway that their identifiers have in BiGG, VMH, KEGG or MetaCyc, so a group may be only a fragment of its pathway.

1. gamma-L-Glutamyl-L-cysteine:glycine ligase (ADP-forming) (rxn00351_c0), EC 6.3.2.3
   ATP + Glycine + gamma-Glutamylcysteine → ADP + Phosphate + GSH + H+  (cytosol)
   Genes: ACR54_RS09375

2. Glutathione:hydrogen-peroxide oxidoreductase (rxn00205_c0), EC 1.11.1.9
   H2O2 + 2 GSH → 2 H2O + Oxidized glutathione  (cytosol)
   Genes: ACR54_RS12815

3. glutathione:NADP+ oxidoreductase (rxn00086_c0), EC 1.6.4.2, 1.8.1.7
   NADP + 2 GSH ⇌ NADPH + H+ + Oxidized glutathione  (cytosol)
   Genes: ACR54_RS10390

4. glutathione gamma-glutamylaminopeptidase (rxn00350_c0), EC 2.3.2.2, 3.4.19.13
   H2O + GSH ⇌ L-Glutamate + Cys-Gly  (cytosol)
   Genes: ACR54_RS15030 and ACR54_RS06845 and ACR54_RS18935 and ACR54_RS13580 and ACR54_RS17740

5. L-Glutamate:L-cysteine gamma-ligase (ADP-forming) (rxn00646_c0), EC 6.3.2.2
   ATP + L-Glutamate + L-Cysteine → ADP + Phosphate + H+ + gamma-Glutamylcysteine  (cytosol)
   Genes: ACR54_RS21305

6. L-cysteinylglycine dipeptidase (rxn00650_c0), EC 3.4.11.1, 3.4.11.2, 3.4.11.23
   H2O + Cys-Gly ⇌ Glycine + L-Cysteine  (cytosol)
   Genes: (ACR54_RS13100 and ACR54_RS02405) or ACR54_RS16310 or ACR54_RS14470 or ACR54_RS16210 or ACR54_RS16210